38289.55 (emmamglass/PATHGENN): Alanine, aspartate and glutamate metabolism
Organism: Corynebacterium jeikeium
18 reactions and 26 genes.
The model file names no subsystems; reactions are grouped by the subsystem or pathway that their identifiers have in BiGG, VMH, KEGG or MetaCyc, so a group may be only a fragment of its pathway.
The model names genes by KEGG entries, such as coa:DR71_514. These are probably homologs, not this organism's own genes.

reaction | equation | compartment | EC | gene rule | PMID
Succinate-Semialdehyde Dehydrogenase (Nad(P)+) | 4-Oxobutanoate + H2O + NADP <=> NADPH + Succinate + 2 H+ | cytosol | 1.2.1.16, 1.2.1.79 | coa:DR71_514 or coa:DR71_1552 | -
Succinate-semialdehyde dehydrogenase | H2O + NAD + 4-Oxobutanoate <=> NADH + Succinate + 2 H+ | cytosol | 1.2.1.16, 1.2.1.24 | coa:DR71_514 or coa:DR71_1552 | -
2-Oxosuccinamate amidohydrolase | 2-Oxosuccinamate + H2O <=> NH3 + Oxaloacetate | cytosol | 3.5.1.-, 3.5.1.3 | ccl:Clocl_1384 or hgn:E6W36_08880 | -
2-oxoglutarate-glutamate aminotransferase | 2-Oxoglutarate + L-Aspartate <=> L-Glutamate + Oxaloacetate | cytosol | 2.6.1.1 | pdl:Pyrde_0918 | -
GOGAT | NADP + 2 L-Glutamate <=> NADPH + 2-Oxoglutarate + L-Glutamine + H+ | cytosol | 1.4.1.13 | coa:DR71_1138 or fpe:Ferpe_2010 or coa:DR71_1139 or rter:IDM49_06890 | -
Glutamate Dehydrogenase 2 | H2O + NADP + L-Glutamate <=> NADPH + NH3 + 2-Oxoglutarate + H+ | cytosol | 1.4.1.3, 1.4.1.4 | coa:DR71_1138 or fpe:Ferpe_2010 or coa:DR71_1139 or coa:DR71_218 or rter:IDM49_06890 | -
2-Oxoglutaramate amidohydrolase | 2-Oxoglutaramate + H2O <=> NH3 + 2-Oxoglutarate | cytosol | 3.5.1.-, 3.5.1.111, 3.5.1.3 | ccl:Clocl_1384 or hgn:E6W36_08880 | -
ALT | 2-Oxoglutarate + L-Alanine <=> Pyruvate + L-Glutamate | cytosol | 2.6.1.2 | coa:DR71_904 or mip:AXH82_03550 | -
Glutamate-Ammonia Ligase | ATP + NH3 + L-Glutamate => ADP + Phosphate + L-Glutamine + H+ | cytosol | 6.3.1.2 | coa:DR71_344 or coa:DR71_362 or coa:DR71_346 | -
GLUN | H2O + L-Glutamine => NH3 + L-Glutamate | cytosol | 3.5.1.2, 3.5.1.38, 6.3.5.4 | coa:DR71_451 or coa:DR71_2170 or coa:DR71_2169 or haxi:HAALTHF_04080n | -
Glucosamine--Fructose-6-Phosphate Aminotransferase (Isomerizing) | L-Glutamine + D-fructose-6-phosphate <=> D-Glucosamine phosphate + L-Glutamate | cytosol | 2.6.1.16 | coa:DR71_1496 | -
(S)-1-Pyrroline-5-Carboxylate:Nadp+ Oxidoreductase | 2 H2O + NADP + 1-Pyrroline-5-carboxylate <=> NADPH + L-Glutamate + H+ | cytosol | 1.5.1.12 | - | -
AS | H2O + ATP + L-Aspartate + L-Glutamine => L-Asparagine + PPi + AMP + L-Glutamate + 2 H+ | cytosol | 6.3.5.4 | coa:DR71_327 | -
ASNN | H2O + L-Asparagine => NH3 + L-Aspartate | cytosol | 3.5.1.1, 3.5.1.38 | coa:DR71_279 | -
ARGSS | Citrulline + ATP + L-Aspartate => L-Argininosuccinate + PPi + AMP + 2 H+ | cytosol | 6.3.4.5 | coa:DR71_163 | -
2-(Nomega-L-arginino)succinate arginine-lyase (fumarate-forming) | L-Argininosuccinate <=> L-Arginine + Fumarate | cytosol | 4.3.2.1 | coa:DR71_162 | -
L-Aspartate ammonia-lyase | L-Aspartate <=> NH3 + Fumarate | cytosol | 3.5.1.38, 4.3.1.1 | coa:DR71_57 | -
L-ASPARTATE-OXIDASE-RXN | H2O + O2 + L-Aspartate => NH3 + H2O2 + Oxaloacetate | cytosol | 1.4.3.16, 1.4.3.2 | coa:DR71_246 | -

Genes: coa:DR71_451, coa:DR71_2170, coa:DR71_2169, haxi:HAALTHF_04080n, pdl:Pyrde_0918, coa:DR71_1138, fpe:Ferpe_2010, coa:DR71_1139, rter:IDM49_06890, coa:DR71_218, coa:DR71_514, coa:DR71_1552, coa:DR71_327, ccl:Clocl_1384, hgn:E6W36_08880, coa:DR71_163, coa:DR71_344, coa:DR71_362, coa:DR71_346, coa:DR71_246, coa:DR71_904, mip:AXH82_03550, coa:DR71_1496, coa:DR71_57, coa:DR71_279, coa:DR71_162